One subsystem of Phenylobacterium-zucineum (paromita98/RECONSTRUCTION-OF-GENOME-SCALE-METABOLIC-MODEL), a genome-scale metabolic model of Phenylobacterium zucineum: 21 reactions and 8 genes.

1. L-Leucine:2-oxoglutarate aminotransferase, EC 2.6.1.42
   2-Oxoglutarate + L-Leucine <=> L-Glutamate + 4MOP  (cytosol)
   Genes: NC_011144_1_2259604_2258531 or NC_011144_1_2675833_2674814

2. L-Valine:2-oxoglutarate aminotransferase, EC 2.6.1.42
   2-Oxoglutarate + L-Valine <=> L-Glutamate + 3-Methyl-2-oxobutanoate  (cytosol)
   Genes: NC_011144_1_2259604_2258531 or NC_011144_1_2675833_2674814

3. L-Isoleucine:2-oxoglutarate aminotransferase, EC 2.6.1.42
   2-Oxoglutarate + L-Isoleucine <=> L-Glutamate + 3MOP  (cytosol)
   Genes: NC_011144_1_2259604_2258531 or NC_011144_1_2675833_2674814

4. (R)-2,3-Dihydroxy-3-methylbutanoate:NADP+ oxidoreductase (isomerizing), EC 1.1.1.86, 1.1.1.89
   NADP + (2R)-2,3-dihydroxy-3-methylbutanoate <=> H+ + NADPH + (2S)-2-hydroxy-2-methyl-3-oxobutanoate  (cytosol)
   Genes: NC_011144_1_856887_857903

5. (S)-2-Acetolactate pyruvate-lyase (carboxylating), EC 2.2.1.6, 4.1.3.18
   TPP + (2S)-2-hydroxy-2-methyl-3-oxobutanoate <=> Pyruvate + 2-Hydroxyethyl-ThPP  (cytosol)
   Genes: NC_011144_1_967268_965556

6. pyruvate:pyruvate acetaldehydetransferase (decarboxylating), EC 2.2.1.6, 4.1.3.18
   2 Pyruvate + H+ => CO2 + ALCTT  (cytosol)
   Genes: NC_011144_1_967268_965556

7. 2-Acetolactate pyruvate-lyase (carboxylating), EC 2.2.1.6, 4.1.3.18
   ALCTT + TPP <=> Pyruvate + 2-Hydroxyethyl-ThPP  (cytosol)
   Genes: NC_011144_1_967268_965556

8. pyruvate:thiamin diphosphate acetaldehydetransferase (decarboxylating), EC 2.2.1.6, 4.1.3.18
   Pyruvate + H+ + TPP => CO2 + 2-Hydroxyethyl-ThPP  (cytosol)
   Genes: NC_011144_1_967268_965556

9. (S)-2-Aceto-2-hydroxybutanoate pyruvate-lyase (carboxylating), EC 2.2.1.6, 4.1.3.18
   2-Hydroxyethyl-ThPP + 2-Oxobutyrate <=> TPP + 2-Aceto-2-hydroxybutanoate  (cytosol)
   Genes: NC_011144_1_967268_965556

10. (S)-2-Aceto-2-hydroxybutanoate:NADP+ oxidoreductase (isomerizing), EC 1.1.1.86, 1.1.1.89
   2-Aceto-2-hydroxybutanoate <=> (R)-3-Hydroxy-3-methyl-2-oxopentanoate  (cytosol)
   Genes: NC_011144_1_856887_857903

11. (R)-2,3-Dihydroxy-3-methylpentanoate:NADP+ oxidoreductase (isomerizing), EC 1.1.1.86, 1.1.1.89
   NADP + 2,3-Dihydroxy-3-methylvalerate <=> H+ + NADPH + (R)-3-Hydroxy-3-methyl-2-oxopentanoate  (cytosol)
   Genes: NC_011144_1_856887_857903

12. ketol-acid reductoisomerase (2-Acetolactate), EC 1.1.1.86, 1.1.1.89
   H+ + NADPH + 2-Aceto-2-hydroxybutanoate <=> NADP + 2,3-Dihydroxy-3-methylvalerate  (cytosol)
   Genes: NC_011144_1_856887_857903

13. (R)-2,3-Dihydroxy-3-methylpentanoate hydro-lyase, EC 4.2.1.9
   2,3-Dihydroxy-3-methylvalerate => H2O + 3MOP  (cytosol)
   Genes: NC_011144_1_2209947_2208301 or NC_011144_1_2320836_2319124 or NC_011144_1_2824510_2822720 or NC_011144_1_3686846_3685047

14. dihydroxy-acid dehydratase (2,3-dihydroxy-3-methylpentanoate), EC 4.2.1.9
   2,3-Dihydroxy-3-methylvalerate => H2O + (R)-2-Oxo-3-methylpentanoate  (cytosol)
   Genes: NC_011144_1_2209947_2208301 or NC_011144_1_2320836_2319124 or NC_011144_1_2824510_2822720 or NC_011144_1_3686846_3685047

15. pyruvate:2-oxobutanoate acetaldehydetransferase (decarboxylating), EC 2.2.1.6, 4.1.3.18
   Pyruvate + H+ + 2-Oxobutyrate => CO2 + 2-Aceto-2-hydroxybutanoate  (cytosol)
   Genes: NC_011144_1_967268_965556

16. pyruvate:pyruvate acetaldehydetransferase (decarboxylating), EC 2.2.1.6, 4.1.3.18
   2 Pyruvate + H+ => CO2 + (2S)-2-hydroxy-2-methyl-3-oxobutanoate  (cytosol)
   Genes: NC_011144_1_967268_965556

17. (S)-2-Acetolactate methylmutase, EC 1.1.1.86, 1.1.1.89
   (2S)-2-hydroxy-2-methyl-3-oxobutanoate <=> 2-Oxo-3-hydroxyisovalerate  (cytosol)
   Genes: NC_011144_1_856887_857903

18. (R)-2,3-Dihydroxy-3-methylbutanoate:NADP+ oxidoreductase (isomerizing), EC 1.1.1.86, 1.1.1.89
   NADP + 2,3-Dihydroxy-isovalerate <=> H+ + NADPH + 2-Oxo-3-hydroxyisovalerate  (cytosol)
   Genes: NC_011144_1_856887_857903

19. 2,3-Dihydroxy-3-methylbutanoate:NADP+ oxidoreductase (isomerizing), EC 1.1.1.86, 1.1.1.89
   ALCTT + H+ + NADPH => NADP + 2,3-Dihydroxy-isovalerate  (cytosol)
   Genes: NC_011144_1_856887_857903

20. 2,3-Dihydroxy-3-methylbutanoate hydro-lyase, EC 4.2.1.9
   2,3-Dihydroxy-isovalerate => H2O + 3-Methyl-2-oxobutanoate  (cytosol)
   Genes: NC_011144_1_2209947_2208301 or NC_011144_1_2320836_2319124 or NC_011144_1_2824510_2822720 or NC_011144_1_3686846_3685047

21. (R)-2,3-Dihydroxy-3-methylbutanoate hydro-lyase, EC 4.2.1.9
   (2R)-2,3-dihydroxy-3-methylbutanoate => H2O + 3-Methyl-2-oxobutanoate  (cytosol)
   Genes: NC_011144_1_2209947_2208301 or NC_011144_1_2320836_2319124 or NC_011144_1_2824510_2822720 or NC_011144_1_3686846_3685047

Genes: NC_011144_1_967268_965556, NC_011144_1_2259604_2258531, NC_011144_1_2675833_2674814, NC_011144_1_2209947_2208301, NC_011144_1_2320836_2319124, NC_011144_1_2824510_2822720, NC_011144_1_3686846_3685047, NC_011144_1_856887_857903

Subsystem: L-valine biosynthesis